Cysteine and methionine metabolism in Staphylococcus simulans
Subsystem of KBase model GCF_001559115.1, a genome-scale metabolic model of Staphylococcus simulans. It holds 13 reactions and 11 genes.
The model file names no subsystems; reactions are grouped by the subsystem or pathway that their identifiers have in BiGG, VMH, KEGG or MetaCyc, so a group may be only a fragment of its pathway.

1. acetyl-CoA:L-serine O-acetyltransferase (rxn00423_c0), EC 2.3.1.30
   Acetyl-CoA + L-Serine → CoA + O-Acetyl-L-serine  (cytosol)
   Genes: AL483_RS08920

2. O3-acetyl-L-serine:hydrogen-sulfide 2-amino-2-carboxyethyltransferase (rxn00649_c0), EC 2.5.1.47, 2.5.1.65
   H2S + O-Acetyl-L-serine → Acetate + L-Cysteine  (cytosol)
   Genes: AL483_RS09105

3. L-Cysteine hydrogen-sulfide-lyase (deaminating; pyruvate-forming) (rxn00566_c0), EC 4.1.99.1, 4.4.1.1, 4.4.1.28
   H2O + L-Cysteine → NH3 + Pyruvate + H+ + H2S  (cytosol)
   Genes: AL483_RS09465 or AL483_RS09790

4. O4-succinyl-L-homoserine:hydrogen sulfide S-(3-amino-3-carboxypropyl)transferase (rxn05957_c0), EC 2.5.1.-, 2.5.1.48
   H2S + O-Succinyl-L-homoserine → Succinate + Homocysteine  (cytosol)
   Genes: AL483_RS04915

5. 5-Methyltetrahydropteroyltri-L-glutamate:L-homocysteine S-methyltransferase (rxn03052_c0), EC 2.1.1.14
   Homocysteine + 5-Methyltetrahydropteroyltri-L-glutamate ⇌ L-Methionine + Tetrahydropteroyltri-L-glutamate  (cytosol)
   Genes: AL483_RS09800

6. ATP:L-methionine S-adenosyltransferase (rxn00126_c0), EC 2.5.1.6
   H2O + ATP + L-Methionine → Phosphate + PPi + S-Adenosyl-L-methionine + H+  (cytosol)
   Genes: AL483_RS03025

7. L-methionine:oxidized-thioredoxin S-oxidoreductase (rxn06077_c0), EC 1.8.4.13, 1.8.4.14
   H2O + L-Methionine + trdox ⇌ L-Methionine S-oxide + trdrd  (cytosol)
   Genes: AL483_RS04595 and AL483_RS04905

8. O-acetyl-L-homoserine acetate-lyase (L-homocysteine forming) (rxn06078_c0)
   H2S2O3 + O-Acetyl-L-homoserine + trdrd → Acetate + H+ + Sulfite + Homocysteine + trdox  (cytosol)
   Genes: AL483_RS04915

9. 5-Methyltetrahydrofolate:L-homocysteine S-methyltransferase (rxn00693_c0), EC 2.1.1.13
   Homocysteine + 5-Methyltetrahydrofolate → L-Methionine + Tetrahydrofolate  (cytosol)

10. O-acetyl-L-homoserine:hydrogen sulfide S-(3-amino-3-carboxypropyl)transferase (rxn00952_c0), EC 2.5.1.49, 4.2.99.10
   H2S + O-Acetyl-L-homoserine → Acetate + Homocysteine  (cytosol)
   Genes: AL483_RS04915

11. Methylthioadenosine methylthioribohydrolase (rxn01021_c0), EC 3.2.2.16, 3.2.2.9
   H2O + 5-Methylthioadenosine ⇌ Adenine + 5-Methylthio-D-ribose  (cytosol)
   Genes: AL483_RS03825

12. S-Adenosyl-L-homocysteine homocysteinylribohydrolase (rxn00143_c0), EC 3.2.2.9
   H2O + S-Adenosyl-homocysteine ⇌ Adenine + S-Ribosylhomocysteine  (cytosol)
   Genes: AL483_RS03825

13. Succinyl-CoA:L-homoserine O-succinyltransferase (rxn01304_c0), EC 2.3.1.46
   Succinyl-CoA + L-Homoserine → CoA + O-Succinyl-L-homoserine  (cytosol)
   Genes: AL483_RS04910